Skeletal Muscle ['T3(81437)'] (ACabbia/tissueModels-distance): Glycosylphosphatidylinositol (GPI)-anchor biosynthesis
Organism: an organism or community that the file does not name
21 reactions and 18 genes.
The model file names no subsystems; reactions are grouped by the subsystem or pathway that their identifiers have in BiGG, VMH, KEGG or MetaCyc, so a group may be only a fragment of its pathway.

1. GlcN-acylPI mannosyltransferase, endoplasmic reticulum
   dolichyl D-mannosyl phosphate + N-acetyl-D-glucosaminylphosphatidylinositol -> dolichyl phosphate(2-) + 2 H+ + mannosyl-glucosaminyl-acylphosphatidylinositiol (H2)  (endoplasmic reticulum)

2. H2 phosphoethanolaminyl transferase, endoplasmic reticulum
   mannosyl-glucosaminyl-acylphosphatidylinositiol (H2) + phosphatidylethanolamine -> diglyceride + phosphoethanolaminyl-mannosyl-glucosylaminyl-acylphosphatidylinositol (H5)  (endoplasmic reticulum)
   Genes: HGNC:8967

3. H5 mannosyltransferase, endoplasmic reticulum
   dolichyl D-mannosyl phosphate + phosphoethanolaminyl-mannosyl-glucosylaminyl-acylphosphatidylinositol (H5) -> dolichyl phosphate(2-) + 2 H+ + (mannosyl),(phosphoethanolaminyl)-mannosyl-glucosylaminyl-acylphosphatidylinositol (B)  (endoplasmic reticulum)

4. B mannosyltransferase, endoplasmic reticulum
   dolichyl D-mannosyl phosphate + (mannosyl),(phosphoethanolaminyl)-mannosyl-glucosylaminyl-acylphosphatidylinositol (B) -> dolichyl phosphate(2-) + 2 H+ + (dimannosyl),(phosphoethanolaminyl)-mannosyl-glucosylaminyl-acylphosphatidylinositol (H6)  (endoplasmic reticulum)

5. H6 phosphoethanolaminyl transferase, endoplasmic reticulum
   (dimannosyl),(phosphoethanolaminyl)-mannosyl-glucosylaminyl-acylphosphatidylinositol (H6) + phosphatidylethanolamine -> diglyceride + (phosphoethanolaminyl-dimannosyl),(phosphoethanolaminyl)-mannosyl-glucosaminyl-acylphosphatidylinositol (H7)  (endoplasmic reticulum)
   Genes: HGNC:23215 and HGNC:8962

6. H7 phosphoethanolaminyl transferase, endoplasmic reticulum
   (phosphoethanolaminyl-dimannosyl),(phosphoethanolaminyl)-mannosyl-glucosaminyl-acylphosphatidylinositol (H7) + phosphatidylethanolamine -> diglyceride + {[PE-Man-],[PE-]Man},{PE-}Man-GlcN-acylPI  (endoplasmic reticulum)
   Genes: HGNC:25985 and HGNC:8962

7. H8 transamidase, endoplasmic reticulum
   {[PE-Man-],[PE-]Man},{PE-}Man-GlcN-acylPI + acyl-GPI -> {[(Prot-PE-Man),(PE)-Man],[PE]}-Man-GlcN-acylPI + glycophosphatidylinositol (GPI) signal sequence (C-terminal peptide)  (endoplasmic reticulum)
   Genes: HGNC:14937 and HGNC:14938 and HGNC:15791 and HGNC:4446 and HGNC:8965

8. glycophosphatidylinositol (GPI) deacylase, endoplasmic reticulum
   {[(Prot-PE-Man),(PE)-Man],[PE]}-Man-GlcN-acylPI + H2O -> deacylated-glycophosphatidylinositol (GPI)-anchored protein + H+ + palmitate  (endoplasmic reticulum)
   Genes: HGNC:25712

9. H7 transamidase, endoplasmic reticulum
   (phosphoethanolaminyl-dimannosyl),(phosphoethanolaminyl)-mannosyl-glucosaminyl-acylphosphatidylinositol (H7) + acyl-GPI -> (phosphoethanolaminyl-dimannosyl),(phosphoethanolaminyl)-mannosyl-glucosaminyl-acylphosphatidylinositol + glycophosphatidylinositol (GPI) signal sequence (C-terminal peptide)  (endoplasmic reticulum)
   Genes: HGNC:14937 and HGNC:14938 and HGNC:15791 and HGNC:4446 and HGNC:8965

10. glycophosphatidylinositol (GPI) deacylase, endoplasmic reticulum
   (phosphoethanolaminyl-dimannosyl),(phosphoethanolaminyl)-mannosyl-glucosaminyl-acylphosphatidylinositol + H2O -> deacylated-(phosphoethanolaminyl-dimannosyl),(phosphoethanolaminyl)-mannosyl-glucosaminyl-acylphosphatidylinositol + H+ + palmitate  (endoplasmic reticulum)
   Genes: HGNC:25712

11. H2 mannosyltransferase, endoplasmic reticulum
   dolichyl D-mannosyl phosphate + mannosyl-glucosaminyl-acylphosphatidylinositiol (H2) -> dolichyl phosphate(2-) + 2 H+ + dimannosyl-glucosaminyl-acylphosphatidylinositol (H3)  (endoplasmic reticulum)

12. H3 phosphoethanolaminyl transferase, endoplasmic reticulum
   dimannosyl-glucosaminyl-acylphosphatidylinositol (H3) + phosphatidylethanolamine -> diglyceride + (mannosyl),(phosphoethanolaminyl)-mannosyl-glucosylaminyl-acylphosphatidylinositol (B)  (endoplasmic reticulum)
   Genes: HGNC:8967

13. H3 mannosyltransferase, endoplasmic reticulum
   dolichyl D-mannosyl phosphate + dimannosyl-glucosaminyl-acylphosphatidylinositol (H3) -> dolichyl phosphate(2-) + 2 H+ + trimannosyl-glucosaminyl-acylphosphatidylinositol (H4)  (endoplasmic reticulum)

14. H4 phosphoethanolaminyl transferase, endoplasmic reticulum
   trimannosyl-glucosaminyl-acylphosphatidylinositol (H4) + phosphatidylethanolamine -> diglyceride + phosphoethanolaminyl-trimannosyl-glucosaminyl-acylphosphatidylinositol (H6)  (endoplasmic reticulum)
   Genes: HGNC:23215 and HGNC:8962

15. H6 phosphoethanolaminyl transferase, endoplasmic reticulum
   phosphoethanolaminyl-trimannosyl-glucosaminyl-acylphosphatidylinositol (H6) + phosphatidylethanolamine -> diglyceride + (phosphoethanolaminyl-mannosyl),(phosphoethanolaminyl)-dimannosyl-glucosaminyl-acylphosphatidylinositol (H7)  (endoplasmic reticulum)
   Genes: HGNC:25985 and HGNC:8962

16. H7 phosphoethanolaminyl transferase, endoplasmic reticulum
   (phosphoethanolaminyl-mannosyl),(phosphoethanolaminyl)-dimannosyl-glucosaminyl-acylphosphatidylinositol (H7) + phosphatidylethanolamine -> diglyceride + {[PE-Man-],[PE-]Man},{PE-}Man-GlcN-acylPI  (endoplasmic reticulum)
   Genes: HGNC:8967

17. H6 phosphoethanolaminyl transferase, endoplasmic reticulum
   phosphoethanolaminyl-trimannosyl-glucosaminyl-acylphosphatidylinositol (H6) + phosphatidylethanolamine -> diglyceride + (phosphoethanolaminyl-dimannosyl),(phosphoethanolaminyl)-mannosyl-glucosaminyl-acylphosphatidylinositol (H7)  (endoplasmic reticulum)
   Genes: HGNC:8967

18. H4 phosphoethanolaminyl transferase, endoplasmic reticulum
   trimannosyl-glucosaminyl-acylphosphatidylinositol (H4) + phosphatidylethanolamine -> diglyceride + (dimannosyl),(phosphoethanolaminyl)-mannosyl-glucosylaminyl-acylphosphatidylinositol (H6)  (endoplasmic reticulum)
   Genes: HGNC:8967

19. phosphatidylinositol N-acetylglucosaminyltransferase
   1-phosphatidyl-1D-myo-inositol(1-) + UDP-N-acetyl-alpha-D-glucosamine(2-) -> 6-(N-acetyl-alpha-D-glucosaminyl)-1-phosphatidyl-1D-myo-inositol(1-) + H+ + UDP(3-)  (cytoplasm)
   Genes: HGNC:14135 and HGNC:3006 and HGNC:3046 and HGNC:8957 and HGNC:8960 and HGNC:8964

20. N-acetylglucosaminylphosphatidylinositol deacetylase, EC 3.5.1.89
   6-(N-acetyl-alpha-D-glucosaminyl)-1-phosphatidyl-1D-myo-inositol(1-) + H2O -> acetate + 6-(alpha-D-glucosaminyl)-1-phosphatidyl-1D-myo-inositol  (cytoplasm)
   Genes: HGNC:8966

21. glucosaminylphosphatidyl inositol acetyltransferase
   6-(alpha-D-glucosaminyl)-1-phosphatidyl-1D-myo-inositol + palmitoyl-CoA(4-) -> coenzyme A(4-) + N-acetyl-D-glucosaminylphosphatidylinositol  (cytoplasm)
   Genes: HGNC:23213

Genes: HGNC:8966, HGNC:23213, HGNC:25712, HGNC:8967, HGNC:23215, HGNC:8962, HGNC:25985, HGNC:14937, HGNC:14938, HGNC:15791, HGNC:4446, HGNC:8965, HGNC:14135, HGNC:3006, HGNC:3046, HGNC:8957, HGNC:8960, HGNC:8964